One subsystem of output_pathwaytools_HS (PaulineGHG/aucomana), a genome-scale metabolic model of an organism or community that the file does not name: 4 reactions and 3 genes.

- H+ + 2'-deoxycytidine + H2O => 2'-deoxyuridine + ammonium in the cytosol. cytidine deaminase, encoded by CP000802_1_2267.
- 2'-deoxyuridine + ATP => H+ + dUMP + ADP in the cytosol. thymidine kinase, encoded by CP000802_1_1341.
- a 5,10-methylenetetrahydrofolate + dUMP => dTMP + a 7,8-dihydrofolate in the cytosol. thymidylate synthase, encoded by CP000802_1_2966.
- thymidine + ATP => H+ + dTMP + ADP in the cytosol. thymidine kinase, encoded by CP000802_1_1341.

Genes: CP000802_1_2267, CP000802_1_1341, CP000802_1_2966

Subsystem: pyrimidine deoxyribonucleosides salvage